EMBL GEMs Helicobacter cinaedi CCUG 18818 ATCC BAA 847: Murein Recycling
Organism: Helicobacter cinaedi CCUG 18818 ATCC BAA 847
12 reactions and 11 genes.
The model file names no subsystems; reactions are grouped by the subsystem or pathway that their identifiers have in BiGG, VMH, KEGG or MetaCyc, so a group may be only a fragment of its pathway.

1. D-alanine-D-alanine dipeptidase (ALAALAD), EC 3.4.13.22
   D-Alanyl-D-alanine + H2O => 2 D-Alanine  (cytosol)
   Genes: WP_015453680.1

2. L-alanyl-gamma-L-glutamate peptidase (LALGP), EC 3.4.13.18
   L-alanine-L-glutamate + H2O => L-Alanine + L-Glutamate  (cytosol)
   Genes: WP_002955766.1

3. Murein D,D-endopeptidase (murein4px4px4p) (periplasm) (MDDEP4pp)
   H2O + Three disacharide linked murein units (tetrapeptide crosslinked tetrapeptide (A2pm->D-ala) & tetrapeptide corsslinked tetrapeptide (A2pm->D-ala)) (middle of chain) => Three disacharide linked murein units (tetrapeptide crosslinked tetrapeptide (A2pm->D-ala), one uncrosslinked tetrapaptide) (middle of chain)  (periplasm)

4. Murein lytic transglycosylase (murein4px4p4p) (periplasm) (MLTGY4pp)
   Three disacharide linked murein units (tetrapeptide crosslinked tetrapeptide (A2pm->D-ala), one uncrosslinked tetrapaptide) (middle of chain) => N-Acetyl-D-glucosamine(anhydrous)N-Acetylmuramyl-tetrapeptide + Two disacharide linked murein units, tetrapeptide corsslinked tetrapeptide (A2pm->D-ala) (middle of chain)  (periplasm)
   Genes: WP_002955908.1 or WP_002957089.1 or WP_015453486.1

5. N-Acetyl-D-glucosamine(anhydrous)N-Acetylmuramyl-tetrapeptide L,D-carboxypeptidase (periplasmic) (AGM4PCPpp)
   N-Acetyl-D-glucosamine(anhydrous)N-Acetylmuramyl-tetrapeptide + H2O => D-Alanine + N-Acetyl-D-glucosamine(anhydrous)N-Acetylmuramyl-tripeptide  (periplasm)

6. N-Acetyl-D-glucosamine(anhydrous)N-Acetylmuramyl-tripeptide amidase (periplasm) (AGM3PApp)
   N-Acetyl-D-glucosamine(anhydrous)N-Acetylmuramyl-tripeptide + H2O => L-alanine-D-glutamate-meso-2,6-diaminoheptanedioate + N-Acetyl-D-glucosamine(anhydrous)N-Acetylmuramic acid  (periplasm)

7. Murein D,D-endopeptidase (murein4px4p) (periplasm) (MDDEP1pp)
   H2O + Two disacharide linked murein units, tetrapeptide corsslinked tetrapeptide (A2pm->D-ala) (middle of chain) => Two linked disacharide tetrapeptide murein units (uncrosslinked, middle of chain)  (periplasm)

8. Murein lytic transglycosylase (murein4p4p) (periplasm) (MLTGY1pp)
   Two linked disacharide tetrapeptide murein units (uncrosslinked, middle of chain) => 2 N-Acetyl-D-glucosamine(anhydrous)N-Acetylmuramyl-tetrapeptide  (periplasm)
   Genes: WP_002955908.1 or WP_002957089.1 or WP_015453486.1

9. Murein L,D-endopeptidase (murein3px3p) (periplasm) (MLDEP1pp)
   H2O + Two disacharide linked murein units, tripeptide crosslinked tripeptide (A2pm->A2pm) (middle of chain) => Two linked disacharide tripeptide murein units (uncrosslinked, middle of chain)  (periplasm)
   Genes: WP_002955591.1 or WP_002956528.1 or WP_002957439.1 or WP_015453212.1 or WP_015453534.1 or WP_015453809.1

10. Murein lytic transglycosylase (murein3p3p) (periplasm) (MLTGY3pp)
   Two linked disacharide tripeptide murein units (uncrosslinked, middle of chain) => 2 N-Acetyl-D-glucosamine(anhydrous)N-Acetylmuramyl-tripeptide  (periplasm)
   Genes: WP_002955908.1 or WP_002957089.1 or WP_015453486.1

11. Murein L,D-endopeptidase (murein5px3p) (periplasm) (MLDEP2pp)
   H2O + Two disacharide linked murein units, pentapeptide corsslinked tripeptide (A2pm->A2pm) (middle of chain) => Two linked disacharide pentapeptide and tripeptide murein units (uncrosslinked, middle of chain)  (periplasm)
   Genes: WP_002955591.1 or WP_002956528.1 or WP_002957439.1 or WP_015453212.1 or WP_015453534.1 or WP_015453809.1

12. Murein lytic transglycosylase (murein4p3p) (periplasm) (MLTGY2pp)
   Two linked disacharide tetrapeptide and tripeptide murein units (uncrosslinked, middle of chain) => N-Acetyl-D-glucosamine(anhydrous)N-Acetylmuramyl-tripeptide + N-Acetyl-D-glucosamine(anhydrous)N-Acetylmuramyl-tetrapeptide  (periplasm)
   Genes: WP_002955908.1 or WP_002957089.1 or WP_015453486.1